Cysteine and methionine metabolism in an organism or community that the file does not name
Subsystem of mit1002_rast_omegga.mdl.all_sequential_gf_bio1 (wosnat/alteromonas_curation_feb2025), a genome-scale metabolic model of an organism or community that the file does not name. It holds 11 reactions and 11 genes.
The model file names no subsystems; reactions are grouped by the subsystem or pathway that their identifiers have in BiGG, VMH, KEGG or MetaCyc, so a group may be only a fragment of its pathway.

- Acetyl-CoA + L-Serine -> CoA + O-Acetyl-L-serine in the cytosol. acetyl-CoA:L-serine O-acetyltransferase (EC 2.3.1.30), encoded by 148_gene.
- H2S + O-Acetyl-L-serine -> Acetate + L-Cysteine in the cytosol. O3-acetyl-L-serine:hydrogen-sulfide 2-amino-2-carboxyethyltransferase (EC 2.5.1.47, 2.5.1.65), encoded by 2152_gene.
- 2-Oxoglutarate + L-Cysteine <-> L-Glutamate + Mercaptopyruvate in the cytosol. L-Cysteine:2-oxoglutarate aminotransferase (EC 2.6.1.3, 2.6.1.1), encoded by 2183_gene.
- 2-Oxoglutarate + L-Cysteate <-> L-Glutamate + 3-Sulfopyruvate in the cytosol. L-Cysteate:2-oxoglutarate aminotransferase (EC 2.6.1.1), encoded by 2183_gene.
- H2O + 5-Methylthioadenosine <-> Adenine + 5-Methylthio-D-ribose in the cytosol. Methylthioadenosine methylthioribohydrolase (EC 3.2.2.9, 3.2.2.16), encoded by 3037_gene.
- H2O + S-Adenosyl-homocysteine <-> Adenine + S-Ribosylhomocysteine in the cytosol. S-Adenosyl-L-homocysteine homocysteinylribohydrolase (EC 3.2.2.9), encoded by 3037_gene.
- Homocysteine + 5-Methyltetrahydropteroyltri-L-glutamate <-> L-Methionine + Tetrahydropteroyltri-L-glutamate in the cytosol. 5-Methyltetrahydropteroyltri-L-glutamate:L-homocysteine S-methyltransferase (EC 2.1.1.14), encoded by 2265_gene.
- H2O + L-Methionine + trdox <-> L-Methionine S-oxide + trdrd in the cytosol. L-methionine:oxidized-thioredoxin S-oxidoreductase (EC 1.8.4.13, 1.8.4.14), encoded by (2968_gene and 3315_gene) or 1942_gene.
- Homocysteine + 5-Methyltetrahydrofolate <-> L-Methionine + Tetrahydrofolate in the cytosol. 5-Methyltetrahydrofolate:L-homocysteine S-methyltransferase (EC 2.1.1.13), encoded by 1085_gene and 1086_gene.
- H2O + ATP + L-Methionine -> Phosphate + PPi + S-Adenosyl-L-methionine + H+ in the cytosol. ATP:L-methionine S-adenosyltransferase (EC 2.5.1.6), no gene assigned.
- Succinyl-CoA + L-Homoserine -> CoA + O-Succinyl-L-homoserine in the cytosol. Succinyl-CoA:L-homoserine O-succinyltransferase (EC 2.3.1.46), encoded by 1084_gene.